Vitamin B6 metabolism in Paraprevotella xylaniphila (metagenomic species pangenome msp_0097)
Subsystem of Gut microbiome atlas model msp_0097, a genome-scale metabolic model of Paraprevotella xylaniphila (metagenomic species pangenome msp_0097). It holds 9 reactions.
The model file names no subsystems; reactions are grouped by the subsystem or pathway that their identifiers have in BiGG, VMH, KEGG or MetaCyc, so a group may be only a fragment of its pathway.

reaction | equation | compartment | EC | gene rule | PMID
ATP:pyridoxal 5'-phosphotransferase | ATP + Pyridoxal => ADP + Pyridoxal phosphate | cytosol | 2.7.1.35 | - | -
ATP:pyridoxal 5'-phosphotransferase | ATP + Pyridoxol => ADP + Pyridoxine phosphate | cytosol | 2.7.1.35 | - | -
ATP:pyridoxal 5'-phosphotransferase | ATP + PM => ADP + Pyridoxamine phosphate | cytosol | 2.7.1.35 | - | -
4-phospho-D-erythronate:NAD+ 2-oxidoreductase | NAD + 4-Phosphoerythronate <=> NADH + H+ + 2-Oxo-3-hydroxy-4-phosphobutanoate | cytosol | 1.1.1.290 | - | -
O-Phospho-4-hydroxy-L-threonine:2-oxoglutarate aminotransferase | 2-Oxoglutarate + 4-(Phosphonooxy)-threonine <=> L-Glutamate + 2-Oxo-3-hydroxy-4-phosphobutanoate | cytosol | 2.6.1.52 | - | -
O-Phospho-4-hydroxy-L-threonine phospho-lyase (adding water) | H2O + 4-(Phosphonooxy)-threonine => Phosphate + H+ + 4-Hydroxy-L-threonine | cytosol | 4.2.3.1 | - | -
NAD-dependent threonine 4-phosphate dehydrogenase | NAD + 4-(Phosphonooxy)-threonine <=> NADH + H+ + 2-Amino-3-oxo-4-phosphonooxybutyrate | cytosol | 1.1.1.262 | - | -
rxn05116 | H+ + 2-Amino-3-oxo-4-phosphonooxybutyrate => CO2 + 3-Amino-2-oxopropyl phosphate | cytosol | - | - | -
pyridoxine 5'-phosphate synthase | 1-deoxy-D-xylulose5-phosphate + 3-Amino-2-oxopropyl phosphate => 2 H2O + Phosphate + 2 H+ + Pyridoxine phosphate | cytosol | 2.6.99.2 | - | -